One subsystem of AGORA2 Escherichia coli 2730450, a genome-scale metabolic model of Escherichia coli 2730450, version 2.01: 13 reactions and 15 genes.

1. adenylsuccinate lyase, EC 4.3.2.2
   N6-(1,2-Dicarboxyethyl)-AMP ⇌ AMP + Fumarate  (cytosol)
   Genes: (EC2730450_RS07745 or WP_000423743.1) or (EC2730450_RS07745 or WP_000423743.1)

2. adenylosuccinate lyase, EC 4.3.2.2
   (S)-2-[5-Amino-1-(5-phospho-D-ribosyl)imidazole-4-carboxamido]succinate ⇌ 5-Amino-1-(5-Phospho-D-ribosyl)imidazole-4-carboxamide + Fumarate  (cytosol)
   Genes: (EC2730450_RS07745 or WP_000423743.1) or (WP_000423743.1 or EC2730450_RS07745)

3. Phosphoribosylaminoimidazolecarboxamide Formyltransferase, EC 2.1.2.3
   10-Formyltetrahydrofolate + 5-Amino-1-(5-Phospho-D-ribosyl)imidazole-4-carboxamide ⇌ 5-Formamido-1-(5-phospho-D-ribosyl)imidazole-4-carboxamide + 5,6,7,8-Tetrahydrofolate  (cytosol)
   Genes: 1116006.3.4642_12.peg

4. IMP Cyclohydrolase, EC 2.1.2.3, 3.5.4.10
   H2O + IMP ⇌ 5-Formamido-1-(5-phospho-D-ribosyl)imidazole-4-carboxamide  (cytosol)
   Genes: 1116006.3.4642_12.peg

5. Glutamine Phosphoribosyldiphosphate Amidotransferase, EC 2.4.2.14
   L-glutamine + H2O + 5-Phospho-alpha-D-ribose 1-diphosphate → L-glutamate + Diphosphate + 5-Phospho-beta-D-ribosylamine  (cytosol)
   Genes: 1116006.3.2726.peg

6. phosphoribosylglycinamide synthetase, EC 6.3.4.13
   ATP + Glycine + 5-Phospho-beta-D-ribosylamine → ADP + N1-(5-Phospho-D-ribosyl)glycinamide + H+ + phosphate  (cytosol)
   Genes: 1116006.3.4641.peg

7. phosphoribosylglycinamide formyltransferase, irreversible, EC 2.1.2.2
   10-Formyltetrahydrofolate + N1-(5-Phospho-D-ribosyl)glycinamide → N2-Formyl-N1-(5-phospho-D-ribosyl)glycinamide + H+ + 5,6,7,8-Tetrahydrofolate  (cytosol)
   Genes: 1116006.3.2265_4.peg or 1116006.3.2896_3.peg

8. Phosphoribosylformylglycinamidine Synthase, EC 6.3.5.3
   ATP + N2-Formyl-N1-(5-phospho-D-ribosyl)glycinamide + L-glutamine + H2O → ADP + 2-(Formamido)-N1-(5-phospho-D-ribosyl)acetamidine + L-glutamate + H+ + phosphate  (cytosol)
   Genes: 1116006.3.2962_5_6.peg or 1116006.3.2962_5_6.peg

9. phosphoribosylaminoimidazole synthase, EC 6.3.3.1
   ATP + 2-(Formamido)-N1-(5-phospho-D-ribosyl)acetamidine → ADP + 5-amino-1-(5-phospho-D-ribosyl)imidazole + 2 H+ + phosphate  (cytosol)
   Genes: 1116006.3.2895_8.peg

10. Phosphoribosylaminoimidazole carboxylase, EC 4.1.1.21
   5-amino-1-(5-phospho-D-ribosyl)imidazole + ATP + Bicarbonate → 5-amino-1-(5-phospho-D-ribosyl)imidazole-4-carboxylate + ADP + H+ + phosphate  (cytosol)
   Genes: 1116006.3.848_9.peg or 1116006.3.849_22.peg

11. phosphoribosylaminoimidazolesuccinocarboxamide synthase, EC 6.3.2.6
   5-amino-1-(5-phospho-D-ribosyl)imidazole-4-carboxylate + L-aspartate + ATP → (S)-2-[5-Amino-1-(5-phospho-D-ribosyl)imidazole-4-carboxamido]succinate + ADP + H+ + phosphate  (cytosol)
   Genes: 1116006.3.2869_10.peg

12. GAR transformylase-T, EC 2.1.2.-
   ATP + Formate + N1-(5-Phospho-D-ribosyl)glycinamide → ADP + N2-Formyl-N1-(5-phospho-D-ribosyl)glycinamide + H+ + phosphate  (cytosol)
   Genes: WP_000173449.1 or EC2730450_RS11680

13. Insosine Kinase, EC 2.7.1.73
   ATP + Inosine → ADP + H+ + IMP  (cytosol)
   Genes: EC2730450_RS04190

Subsystem: Purine synthesis